A KEGG organism pathway
Organism: Streptococcus pneumoniae SPN994039 (serotype 3) (Prokaryotes > Bacteria > Bacilli > Streptococcus)
Projected from a reference pathway through KEGG orthologs, so not all of it need apply to this organism.

Reaction sequence 1
1) L-Serine => O-Acetyl-L-serine. L-Serine + Acetyl-CoA <=> O-Acetyl-L-serine + CoA (R00586, EC 2.3.1.30). Catalysed by serine O-acetyltransferase: cysE (SPN994039_05320).
2) O-Acetyl-L-serine + Hydrogen sulfide => L-Cysteine. O-Acetyl-L-serine + Hydrogen sulfide <=> L-Cysteine + Acetate (R00897, EC 2.5.1.47). Catalysed by cysteine synthase: cysM (SPN994039_19450).

Further reactions
- 3'-Phosphoadenylyl sulfate => Adenylyl sulfate. 3'-Phosphoadenylyl sulfate + H2O <=> Adenylyl sulfate + Orthophosphate (R00508, EC 3.1.3.7). Catalysed by bifunctional oligoribonuclease and PAP phosphatase NrnA: SPN994039_11520.
- O-Succinyl-L-homoserine + Hydrogen sulfide => Succinate + L-Homocysteine. O-Succinyl-L-homoserine + Hydrogen sulfide <=> L-Homocysteine + Succinate (R01288, EC 2.5.1.48). Catalysed by cystathionine gamma-synthase: SPN994039_13260.
- L-Homoserine => O-Succinyl-L-homoserine. Succinyl-CoA + L-Homoserine <=> CoA + O-Succinyl-L-homoserine (R01777, EC 2.3.1.46). Catalysed by homoserine O-succinyltransferase/O-acetyltransferase: metA (SPN994039_13740).

The pathway described above: Sulfur metabolism - Streptococcus pneumoniae SPN994039 (serotype 3)
KEGG pathway spno00920
Class: Metabolism > Energy metabolism

Sulfur is an essential element for life and the metabolism of organic sulfur compounds plays an important role in the global sulfur cycle. Sulfur occurs in various oxidation states ranging from +6 in sulfate to -2 in sulfide (H2S). Sulfate reduction can occur in both an energy consuming assimilatory pathway and an energy producing dissimilatory pathway. The assimilatory pathway, which is found in a wide range of organisms, produces reduced sulfur compounds for the biosynthesis of S-containing amino acids and does not lead to direct excretion of sulfide. In the dissimilatory pathway, which is restricted to obligatory anaerobic bacterial and archaeal lineages, sulfate (or sulfur) is the terminal electron acceptor of the respiratory chain producing large quantities of inorganic sulfide. Both pathways start from the activation of sulfate by reaction with ATP to form adenylyl sulfate (APS). In the assimilatory pathway APS is converted to 3'-phosphoadenylyl sulfate (PAPS) and then reduced to sulfite, and sulfite is further reduced to sulfide by the assimilatory sulfite reductase. In the dissimilatory pathway APS is directly reduced to sulfite, and sulfite is further reduced to sulfide by the dissimilatory sulfite reductase. The capacity for oxidation of sulfur is quite widespread among bacteria and archaea, comprising phototrophs and chemolithoautotrophs. The SOX (sulfur-oxidation) system is a well-known sulfur oxidation pathway and is found in both photosynthetic and non-photosynthetic sulfur-oxidizing bacteria. Green sulfur bacteria and purple sulfur bacteria carry out anoxygenic photosynthesis with reduced sulfur compounds such as sulfide and elemental sulfur, as well as thiosulfate (in some species with the SOX system), as the electron donor for photoautotrophic growth. In some chemolithoautotrophic sulfur oxidizers (such as Thiobacillus denitrificans), it has been suggested that dissimilatory sulfur reduction enzymes operate in the reverse direction, forming a sulfur oxidation pathway from sulfite to APS and then to sulfate.

Modules complete in this genome
- Cysteine biosynthesis, serine => cysteine (M00021)
